KBase model GCF_000008185.1: Ubiquinone and other terpenoid-quinone biosynthesis
Organism: Treponema denticola ATCC 35405
11 reactions.
The model file names no subsystems; reactions are grouped by the subsystem or pathway that their identifiers have in BiGG, VMH, KEGG or MetaCyc, so a group may be only a fragment of its pathway.

- L-Glutamate + p-hydroxyphenylpyruvate -> 2-Oxoglutarate + L-Tyrosine in the cytosol. L-Tyrosine:2-oxoglutarate aminotransferase (EC 2.6.1.1, 2.6.1.5, 2.6.1.57), no gene assigned.
- S-Adenosyl-L-methionine + 2-Octaprenyl-6-methoxy-1,4-benzoquinone -> S-Adenosyl-homocysteine + H+ + 2-Octaprenyl-3-methyl-6-methoxy-1,4-benzoquinone in the cytosol. rxn03397_c0 (EC 2.1.1.201), no gene assigned.
- NADPH + O2 + H+ + 2-Octaprenyl-3-methyl-6-methoxy-1,4-benzoquinone -> H2O + NADP + 2-Octaprenyl-3-methyl-5-hydroxy-6-methoxy-1,4-benzoquinone in the cytosol. 2-Octaprenyl-3-methyl-6-methoxy-1,4-benzoquinone ,NADPH2:oxygen oxidoreductase (EC 1.14.13.-), no gene assigned.
- S-Adenosyl-L-methionine + 2-Octaprenyl-3-methyl-5-hydroxy-6-methoxy-1,4-benzoquinone -> S-Adenosyl-homocysteine + H+ + Ubiquinone-8 in the cytosol. 3-demethylubiquinone-9 3-o-methyltransferase (EC 2.1.1.64), no gene assigned.
- Chorismate -> Isochorismate in the cytosol. Chorismate hydroxymutase (EC 5.4.4.2, 5.4.99.6), no gene assigned.
- 4-Hydroxybenzoate + Farnesylfarnesylgeraniol -> PPi + H+ + 3-Octaprenyl-4-hydroxybenzoate in the cytosol. all-trans-octaprenyl-diphosphate:4-hydroxybenzoate 3-octaprenyltransferase (EC 2.5.1.-, 2.5.1.39), no gene assigned.
- H+ + 3-Octaprenyl-4-hydroxybenzoate -> CO2 + 2-Octaprenylphenol in the cytosol. 3-octaprenyl-4-hydroxybenzoate carboxy-lyase (EC 4.1.1.-), no gene assigned.
- SHCHC -> H2O + Succinylbenzoate in the cytosol. (1R,6R)-6-hydroxy-2-succinylcyclohexa-2,4-diene-1-carboxylate hydrolyase (2-succinylbenzoate-forming) (EC 4.2.1.113), no gene assigned.
- ATP + CoA + Succinylbenzoate -> PPi + AMP + H+ + Succinylbenzoyl-CoA in the cytosol. O-Succinylbenzoate:CoA ligase (AMP-forming) (EC 6.2.1.26), no gene assigned.
- Succinylbenzoyl-CoA -> CoA + 1-4-Dihydroxy-2-naphthoate in the cytosol. O-Succinylbenzoyl-CoA 1,4-dihydroxy-2-naphthoate-lyase (EC 4.1.3.36), no gene assigned.
- S-Adenosyl-L-methionine + 2-Octaprenyl-6-hydroxyphenol -> S-Adenosyl-homocysteine + H+ + 2-Octaprenyl-6-methoxyphenol in the cytosol. S-adenosyl-L-methionine:3-(all-trans-octaprenyl)benzene-1,2-diol 2-O-methyltransferase (EC 2.1.1.222), no gene assigned.